Central Metabolism in Halomonas
Subsystem of HalomonasmodelV3 (EnuhBlaise/Halomonas-elongata-Genome-Scale-Model), a genome-scale metabolic model of Halomonas. It holds 3 reactions and 9 genes.
The model file names no subsystems; reactions are grouped by the subsystem or pathway that their identifiers have in BiGG, VMH, KEGG or MetaCyc, so a group may be only a fragment of its pathway.

reaction | equation | compartment | EC | gene rule | PMID
Glycerol-3-phosphate dehydrogenase (FAD) | Flavin adenine dinucleotide oxidized + Glycerol 3-phosphate => Dihydroxyacetone phosphate + Flavin adenine dinucleotide reduced | cytosol | 1.1.99.5 | fig_2745_489_peg_1843 or fig_2745_489_peg_2792 | -
Inositol 2-dehydrogenase | Myo-Inositol + Nicotinamide adenine dinucleotide => H+ + Nicotinamide adenine dinucleotide - reduced + 2-Inosose | cytosol | 1.1.1.18 | fig_2745_489_peg_1046 or fig_2745_489_peg_521 or fig_2745_489_peg_898 | -
3-oxoacid CoA-transferase (Succinyl-CoA: acetoacetate) | Acetoacetate + Succinyl-CoA => Acetoacetyl-CoA + Succinate | cytosol | 2.8.3.5 | fig_2745_489_peg_1080 or fig_2745_489_peg_3809 or fig_2745_489_peg_3810 or (fig_2745_489_peg_1066 and fig_2745_489_peg_1080) or (fig_2745_489_peg_3809 and fig_2745_489_peg_3810) | -